EMBL GEMs Corynebacterium pseudodiphtheriticum DSM 44287: Transport
Organism: Corynebacterium pseudodiphtheriticum DSM 44287
61 reactions and 38 genes.
The model file names no subsystems; reactions are grouped by the subsystem or pathway that their identifiers have in BiGG, VMH, KEGG or MetaCyc, so a group may be only a fragment of its pathway.

- Acetyl-cystine-bimane [cytosol] ⇌ Acetyl-cystine-bimane [extracellular space]. ACYSBMNt, no gene assigned.
- L-Asparagine [extracellular space] + H+ [extracellular space] ⇌ L-Asparagine [cytosol] + H+ [cytosol]. L asparagine reversible transport via proton symport, encoded by WP_051619270.1.
- L-Aspartate [extracellular space] + H+ [extracellular space] ⇌ L-Aspartate [cytosol] + H+ [cytosol]. L aspartate reversible transport via proton symport, encoded by WP_051619162.1.
- Beta-Alanine [extracellular space] + H+ [extracellular space] → Beta-Alanine [cytosol] + H+ [cytosol]. Beta Alanine transport in via proton symport, encoded by WP_021353042.1.
- Bimane [cytosol] ⇌ Bimane [extracellular space]. BMNt, no gene assigned.
- Calcium [cytosol] + H+ [extracellular space] ⇌ H+ [cytosol] + Calcium [extracellular space]. Calcium transport inout via proton antiporter, no gene assigned.
- H+ [extracellular space] + L-Citrulline [extracellular space] ⇌ L-Citrulline [cytosol] + H+ [cytosol]. Citrulline reversible transport via proton symport, no gene assigned.
- H+ [cytosol] + 2 Chloride [extracellular space] ⇌ 2 Chloride [cytosol] + H+ [extracellular space]. Chloride transport via proton antiport (2:1) (periplasm), no gene assigned.
- Co2+ [cytosol] ⇌ Co2+ [extracellular space]. Cobalt (Co+2) transport via diffusion (extracellular to cytoplasm), no gene assigned.
- Cytidine [extracellular space] + H+ [extracellular space] → Cytidine [cytosol] + H+ [cytosol]. Cytidine transport in via proton symport, no gene assigned.
- D-Alanine [extracellular space] + H+ [extracellular space] ⇌ D-Alanine [cytosol] + H+ [cytosol]. D-alanine transport via proton symport, encoded by WP_021353229.1 or WP_027018140.1.
- Dodecanoate (n-C12:0) [periplasm] + H+ [periplasm] → Dodecanoate (n-C12:0) [cytosol] + H+ [cytosol]. Dodecanoate transport via proton symport, no gene assigned.
- H+ [extracellular space] + D-Serine [extracellular space] ⇌ H+ [cytosol] + D-Serine [cytosol]. D-serine transport via proton symport, encoded by WP_027018140.1.
- ATP [cytosol] + H2O [cytosol] + Fe2+ [extracellular space] → ADP [cytosol] + Fe2+ [cytosol] + H+ [cytosol] + Phosphate [cytosol]. Iron (II) transport via ABC system, encoded by WP_027018009.1 or (WP_027017815.1 and WP_051619150.1).
- ATP [cytosol] + H2O [cytosol] + Fe3+ [extracellular space] → ADP [cytosol] + Fe3+ [cytosol] + H+ [cytosol] + Phosphate [cytosol]. Iron (III) transport via ABC system (EC 3.6.3.30), encoded by WP_027017815.1 and WP_051619150.1.
- H+ [extracellular space] + Folate [extracellular space] ⇌ H+ [cytosol] + Folate [cytosol]. Folate transport via proton simport, no gene assigned.
- Fumarate [extracellular space] + H+ [extracellular space] ⇌ Fumarate [cytosol] + H+ [cytosol]. Fumarate reversible transport via symport, encoded by WP_027018355.1.
- D-Galactose [extracellular space] + H+ [extracellular space] → D-Galactose [cytosol] + H+ [cytosol]. D galactose transport in via proton symport, encoded by WP_027017390.1.
- ATP [cytosol] + H2O [cytosol] + D-Glucose [extracellular space] → ADP [cytosol] + D-Glucose [cytosol] + H+ [cytosol] + Phosphate [cytosol]. D-glucose transport via ABC system (EC 3.6.3.17), encoded by WP_023019075.1 and WP_023019076.1 and WP_023019078.1.
- H+ [extracellular space] + D Gluconate [extracellular space] → H+ [cytosol] + D Gluconate [cytosol]. D gluconate transport via proton symport, encoded by WP_027017568.1.
- D-Gluconate [extracellular space] + H+ [extracellular space] ⇌ D-Gluconate [cytosol] + H+ [cytosol]. D-gluconate transport via proton symport, reversible, encoded by WP_027017568.1.
- D-Glucuronate [extracellular space] + H+ [extracellular space] ⇌ D-Glucuronate [cytosol] + H+ [cytosol]. D-glucuronate transport via proton symport, reversible, no gene assigned.
- ATP [cytosol] + H2O [cytosol] + L-Glutamine [extracellular space] → ADP [cytosol] + L-Glutamine [cytosol] + H+ [cytosol] + Phosphate [cytosol]. L-glutamine transport via ABC system (EC 3.6.3.21), no gene assigned.
- L-Glutamate [extracellular space] + H+ [extracellular space] ⇌ L-Glutamate [cytosol] + H+ [cytosol]. L glutamate transport via proton symport  reversible, encoded by WP_051619162.1.
- L-Glutamate [extracellular space] + Sodium [extracellular space] → L-Glutamate [cytosol] + Sodium [cytosol]. Na+/glutamate symport, encoded by WP_051619162.1.
- Glycerol 3-phosphate [extracellular space] + H+ [extracellular space] → Glycerol 3-phosphate [cytosol] + H+ [cytosol]. Glycerol 3 phosphate transport in via proton symport, no gene assigned.
- ATP [cytosol] + H2O [cytosol] + Glycine betaine [extracellular space] → ADP [cytosol] + Glycine betaine [cytosol] + H+ [cytosol] + Phosphate [cytosol]. Glycine betaine transport via ABC system, encoded by WP_023019294.1 and WP_027017887.1 and WP_051619294.1.
- Glycine betaine [extracellular space] + H+ [extracellular space] ⇌ Glycine betaine [cytosol] + H+ [cytosol]. Glycine betaine transport via proton symport, reversible, encoded by WP_027017391.1 or WP_051619262.1.
- H+ [extracellular space] + 4-Hydroxyphenylacetate [extracellular space] ⇌ H+ [cytosol] + 4-Hydroxyphenylacetate [cytosol]. Ydroxyphenylacetate transport in via proton symporter, no gene assigned.
- Indole 3 acetaldehyde [cytosol] ⇌ Indole 3 acetaldehyde [extracellular space]. Indoleacetaldehyde transport  extracellular, no gene assigned.
- H+ [extracellular space] + L-Isoleucine [extracellular space] ⇌ H+ [cytosol] + L-Isoleucine [cytosol]. L isoleucine reversible transport via proton symport, encoded by WP_023019088.1 or WP_027018033.1.
- H+ [extracellular space] + Myo-Inositol [extracellular space] ⇌ H+ [cytosol] + Myo-Inositol [cytosol]. Inositol transport in via proton symport, encoded by WP_081820605.1.
- H+ [extracellular space] + L-Leucine [extracellular space] ⇌ H+ [cytosol] + L-Leucine [cytosol]. L leucine reversible transport via proton symport, encoded by WP_023019088.1 or WP_027018033.1.
- L-Leucine [periplasm] + Sodium [periplasm] ⇌ L-Leucine [cytosol] + Sodium [cytosol]. L-leucine transport in via sodium symport, encoded by WP_023019088.1.
- H+ [extracellular space] + L-Malate [extracellular space] ⇌ H+ [cytosol] + L-Malate [cytosol]. L malate reversible transport via proton symport, encoded by WP_027018355.1.
- ATP [cytosol] + H2O [cytosol] + Maltoheptaose [extracellular space] → ADP [cytosol] + H+ [cytosol] + Maltoheptaose [cytosol] + Phosphate [cytosol]. MALTHPabc, encoded by WP_023019075.1 and WP_023019076.1 and WP_023019078.1.
- ATP [cytosol] + H2O [cytosol] + L-Methionine [extracellular space] → ADP [cytosol] + H+ [cytosol] + L-Methionine [cytosol] + Phosphate [cytosol]. L-methionine transport via ABC system, encoded by WP_021351922.1 and L9H78_RS08280 [WP_021351923_1] and WP_023018580.1.
- Magnesium [extracellular space] → Magnesium [cytosol]. Magnesium transport in/out via permease (no H+), encoded by mgtE [WP_021353155_1].
- ATP [cytosol] + H2O [cytosol] + Mn2+ [extracellular space] → ADP [cytosol] + H+ [cytosol] + Mn2+ [cytosol] + Phosphate [cytosol]. Manganese transport via ABC system (EC 3.6.3.35), encoded by WP_023018972.1 and WP_027017523.1 and WP_027017524.1 and WP_051619199.1.
- ATP [cytosol] + H2O [cytosol] + Molybdate [extracellular space] → ADP [cytosol] + H+ [cytosol] + Molybdate [cytosol] + Phosphate [cytosol]. Molybdate transport via ABC system (EC 3.6.3.29), no gene assigned.
- Sodium [cytosol] + 2 H+ [extracellular space] → 2 H+ [cytosol] + Sodium [extracellular space]. Sodium proton antiporter (H:NA is 2), encoded by WP_023018676.1.
- H+ [periplasm] + Undecaprenyl diphosphate galactose-rhamnose-mannose-abequose-acetyl [cytosol] → H+ [cytosol] + Undecaprenyl diphosphate galactose-rhamnose-mannose-abequose-acetyl [periplasm]. O-antigen unit (O5) translocase, no gene assigned.
- Undecaprenyl diphosphate galactose-rhamnose-mannose-abequose-acetyl [periplasm] → Undecaprenyl diphosphate galactose-rhamnose-mannose-abequose-acetyl [extracellular space]. O-antigen unit (O5) translocase, no gene assigned.
- H+ [periplasm] + Octadecenoate (n-C18:1) [periplasm] → H+ [cytosol] + Octadecenoate (n-C18:1) [cytosol]. Octadecenoate transport via proton symport, no gene assigned.
- 3 Sodium [extracellular space] + Phosphate [extracellular space] → 3 Sodium [cytosol] + Phosphate [cytosol]. Phosphate transport in/out via three Na+ symporter, encoded by WP_027018115.1.
- ATP [cytosol] + H2O [cytosol] + L-Proline [extracellular space] → ADP [cytosol] + H+ [cytosol] + Phosphate [cytosol] + L-Proline [cytosol]. L-proline transport via ABC system, encoded by WP_023019294.1 and WP_027017887.1 and WP_051619294.1.
- ATP [cytosol] + H2O [cytosol] + D-Ribose [extracellular space] → ADP [cytosol] + H+ [cytosol] + Phosphate [cytosol] + D-Ribose [cytosol]. D-ribose transport via ABC system (EC 3.6.3.17), encoded by WP_023019075.1 and WP_023019076.1 and WP_023019078.1.
- H+ [extracellular space] + L-Serine [extracellular space] ⇌ H+ [cytosol] + L-Serine [cytosol]. L serine reversible transport via proton symport, encoded by WP_027017572.1.
- ATP [cytosol] + H2O [cytosol] + Spermidine [extracellular space] → ADP [cytosol] + H+ [cytosol] + Phosphate [cytosol] + Spermidine [cytosol]. Spermidine transport via ABC system (EC 3.6.3.31), no gene assigned.
- Sulfur [extracellular space] ⇌ Sulfur [cytosol]. Sulfur diffusion, spontaneous (no gene).
- ATP [cytosol] + H2O [cytosol] + Taurine [extracellular space] → ADP [cytosol] + H+ [cytosol] + Phosphate [cytosol] + Taurine [cytosol]. Taurine transport via ABC system (EC 3.6.3.36), no gene assigned.
- H+ [extracellular space] + Thymine [extracellular space] ⇌ H+ [cytosol] + Thymine [cytosol]. Thymine transport inout via proton symport, no gene assigned.
- H+ [extracellular space] + L-Threonine [extracellular space] ⇌ H+ [cytosol] + L-Threonine [cytosol]. L threonine reversible transport via proton symport, encoded by WP_023018379.1.
- ATP [cytosol] + H2O [cytosol] + Trehalose [extracellular space] → ADP [cytosol] + H+ [cytosol] + Phosphate [cytosol] + Trehalose [cytosol]. Trehalose  transport via ABC system, encoded by WP_023019075.1 and WP_023019076.1 and WP_023019078.1.
- H+ [periplasm] + Tetradecanoate (n-C14:0) [periplasm] → H+ [cytosol] + Tetradecanoate (n-C14:0) [cytosol]. Tetradecanoate transport via proton symport, no gene assigned.
- H+ [extracellular space] + Uracil [extracellular space] → H+ [cytosol] + Uracil [cytosol]. Uracil transport in via proton symport, encoded by WP_051619279.1.
- H+ [extracellular space] + L-Valine [extracellular space] ⇌ H+ [cytosol] + L-Valine [cytosol]. L valine reversible transport via proton symport, encoded by WP_023019088.1 or WP_027018033.1.
- Citrate [extracellular space] + H+ [extracellular space] + Zinc [extracellular space] → Citrate [cytosol] + H+ [cytosol] + Zinc [cytosol]. Citrate transport in via Zn complex, no gene assigned.
- Zinc [cytosol] + H+ [extracellular space] + Potassium [extracellular space] → H+ [cytosol] + Potassium [cytosol] + Zinc [extracellular space]. Zinc transport out via antiport, encoded by WP_051619231.1.
- ATP [cytosol] + H2O [cytosol] + Cu2+ [extracellular space] → ADP [cytosol] + Cu2+ [cytosol] + H+ [cytosol] + Phosphate [cytosol]. Copper transport via ABC system (EC 3.6.3.4), encoded by WP_035000639.1.
- ATP [cytosol] + Cu2+ [cytosol] + H2O [cytosol] → ADP [cytosol] + H+ [cytosol] + Phosphate [cytosol] + Cu2+ [extracellular space]. Copper export via ATPase (EC 3.6.3.4), encoded by WP_035000639.1 or WP_035000714.1.

Genes: WP_051619270.1, WP_051619162.1, WP_021353042.1, WP_035000639.1, WP_035000714.1, WP_021353229.1, WP_027018140.1, WP_027018009.1, WP_027017815.1, WP_051619150.1, WP_027018355.1, WP_027017390.1, WP_023019075.1, WP_023019076.1, WP_023019078.1, WP_027017568.1, WP_023019294.1, WP_027017887.1, WP_051619294.1, WP_027017391.1, WP_051619262.1, WP_023019088.1, WP_027018033.1, WP_081820605.1, WP_021351922.1, L9H78_RS08280, WP_023018580.1, mgtE, WP_023018972.1, WP_027017523.1, WP_027017524.1, WP_051619199.1, WP_023018676.1, WP_027018115.1, WP_027017572.1, WP_023018379.1, WP_051619279.1, WP_051619231.1